Path2Models BMID000000142515: Riboflavin metabolism
Organism: Hydrogenobacter thermophilus (strain DSM 6534 / IAM 12695 / TK-6)
10 reactions and 10 genes.
The model assigns no subsystems; reactions are grouped by the KEGG pathway of their KEGG reaction, so a group may be only a fragment of its pathway. Arrows are two-way because the pipeline did not curate directions.

1. ATP:FMN adenylyltransferase, EC 2.7.7.2
   H(+) + ATP + flavin mononucleotide <=> diphosphate(3-) + FAD  (intracellular)
   Genes: Hydth_0342

2. GTP 7,8-8,9-dihydrolase (diphosphate-forming), EC 3.5.4.25
   3 H2O + GTP <=> 2 H(+) + diphosphate(3-) + formate + 2,5-diamino-4-hydroxy-6-(5-phosphonatoribosylamino)pyrimidine(3-)  (intracellular)
   Genes: Hydth_1076 or MetaCyc_GC72_868_MONOMER

3. 2,5-Diamino-6-hydroxy-4-(5-phosphoribosylamino)-pyrimidine 2-aminohydrolase, EC 3.5.4.26
   H(+) + H2O + 2,5-diamino-4-hydroxy-6-(5-phosphonatoribosylamino)pyrimidine(3-) <=> NH4(+) + 5-amino-6-(5-phospho-D-ribosylamino)uracil  (intracellular)
   Genes: Hydth_0976 or MetaCyc_GC72_1953_MONOMER

4. 5-amino-6-(5-phosphoribitylamino)uracil:NADP+ 1'-oxidoreductase, EC 1.1.1.193
   H(+) + 5-amino-6-(5-phospho-D-ribosylamino)uracil + NADPH <=> 5-amino-6-(5-phospho-D-ribitylamino)uracil + NADP(+)  (intracellular)
   Genes: Hydth_0976

5. R07280, EC 3.1.3.-
   5-amino-6-(D-ribitylamino)uracil + phosphate <=> 5-amino-6-(5-phospho-D-ribitylamino)uracil + H2O  (intracellular)

6. D-ribulose 5-phosphate formate-lyase (L-3,4-dihydroxybutan-2-one 4-phosphate-forming), EC 4.1.99.12
   H(+) + 1-deoxy-L-glycero-tetrulose 4-phosphate + formate <=> D-ribulose 5-phosphate(2-)  (intracellular)
   Genes: Hydth_1076

7. ATP:riboflavin 5'-phosphotransferase, EC 2.7.1.26
   H(+) + flavin mononucleotide + ADP <=> riboflavin + ATP  (intracellular)
   Genes: Hydth_0342 or MetaCyc_GC72_1954_MONOMER

8. 6,7-Dimethyl-8-(1-D-ribityl)lumazine:6,7-dimethyl-8-(1-D-ribityl)lumazine 2,3-butanediyltransferase, EC 2.5.1.9
   H(+) + riboflavin + 5-amino-6-(D-ribitylamino)uracil <=> H(+) + 2 6,7-dimethyl-8-(1-D-ribityl)lumazine  (intracellular)
   Genes: Hydth_0367 or MetaCyc_GC72_1951_MONOMER

9. 5-amino-6-(D-ribitylamino)uracil butanedionetransferase, EC 2.5.1.78, 2.5.1.9
   H(+) + 6,7-dimethyl-8-(1-D-ribityl)lumazine + 2 H2O + phosphate <=> H(+) + 1-deoxy-L-glycero-tetrulose 4-phosphate + 5-amino-6-(D-ribitylamino)uracil  (intracellular)
   Genes: Hydth_0646 or MetaCyc_GC72_1955_MONOMER

10. CTP:riboflavin 5'-phosphotransferase, EC 2.7.1.161
   H(+) + CDP + flavin mononucleotide <=> riboflavin + CTP(3-)  (intracellular)
   Genes: Hydth_0342